Path2Models BMID000000141517: genome-scale metabolic model of Francisella tularensis subsp. novicida (strain U112)
Generated automatically from KEGG and MetaCyc with the SuBliMinaL Toolbox for the Path2Models project (PMID 24180668). The file also holds 1519 placeholder transport steps without genes, one for each metabolite, which are not listed.

The model has 1509 reactions, 2977 metabolites and 932 genes. Metabolites by compartment: intracellular 1472, extracellular 1472, biomass 33.
The model assigns no subsystems; reactions are grouped by the KEGG pathway of their KEGG reaction, so a group may be only a fragment of its pathway. Arrows are two-way because the pipeline did not curate directions.

Subsystems (reactions, genes):
- Reactions with no subsystem: 580, 287
- Purine metabolism: 76, 99
- Pyrimidine metabolism: 64, 62
- Fatty acid biosynthesis: 45, 17
- Glycolysis / Gluconeogenesis: 41, 46
- Pyruvate metabolism: 38, 49
- Amino sugar and nucleotide sugar metabolism: 33, 40
- Phenylalanine, tyrosine and tryptophan biosynthesis: 29, 47
- Methane metabolism: 28, 33
- Glycine, serine and threonine metabolism: 28, 39
- Arginine and proline metabolism: 28, 25
- Alanine, aspartate and glutamate metabolism: 26, 50
- Citrate cycle (TCA cycle): 25, 26
- Carbon fixation pathways in prokaryotes: 25, 39
- One carbon pool by folate: 25, 18
- Aminoacyl-tRNA biosynthesis: 25, 50
- Nicotinate and nicotinamide metabolism: 25, 18
- Valine, leucine and isoleucine biosynthesis: 24, 17
- Fatty acid degradation: 23, 12
- Ubiquinone and other terpenoid-quinone biosynthesis: 23, 14
- Vitamin B6 metabolism: 23, 11
- Cysteine and methionine metabolism: 22, 23
- Folate biosynthesis: 22, 14
- Porphyrin and chlorophyll metabolism: 22, 22
- Glycerophospholipid metabolism: 20, 26
- Pantothenate and CoA biosynthesis: 20, 29
- Carbon fixation in photosynthetic organisms: 19, 32
- Pentose phosphate pathway: 19, 24
- Fatty acid elongation: 19, 5
- Glyoxylate and dicarboxylate metabolism: 18, 24
- Butanoate metabolism: 18, 18
- Starch and sucrose metabolism: 17, 20
- Lysine biosynthesis: 17, 22
- Biotin metabolism: 17, 14
- Valine, leucine and isoleucine degradation: 15, 10
- Tyrosine metabolism: 15, 12
- Fructose and mannose metabolism: 14, 15
- Lipopolysaccharide biosynthesis: 14, 22
- Terpenoid backbone biosynthesis: 14, 19
- Peptidoglycan biosynthesis: 13, 18
- Glutathione metabolism: 13, 15
- Galactose metabolism: 12, 14
- Riboflavin metabolism: 12, 12
- Propanoate metabolism: 10, 12
- Biosynthesis of unsaturated fatty acids: 8, 9
- Lysine degradation: 8, 8
- Tryptophan metabolism: 8, 7
- Sulfur metabolism: 7, 7
- D-Glutamine and D-glutamate metabolism: 7, 19
- Phenylalanine metabolism: 7, 10
- Selenocompound metabolism: 7, 8
- Inositol phosphate metabolism: 6, 5
- Nitrogen metabolism: 6, 13
- Glycerolipid metabolism: 6, 11
- beta-Alanine metabolism: 6, 8
- Taurine and hypotaurine metabolism: 6, 10
- Lipoic acid metabolism: 6, 4
- Steroid degradation: 6, 0
- Cyanoamino acid metabolism: 5, 16
- C5-Branched dibasic acid metabolism: 5, 9
- Tropane, piperidine and pyridine alkaloid biosynthesis: 5, 11
- Streptomycin biosynthesis: 5, 6
- Chloroalkane and chloroalkene degradation: 5, 2
- Thiamine metabolism: 5, 5
- Pentose and glucuronate interconversions: 4, 6
- Benzoate degradation: 4, 4
- Ascorbate and aldarate metabolism: 3, 2
- Glucosinolate biosynthesis: 3, 2
- Histidine metabolism: 3, 5
- Arachidonic acid metabolism: 3, 2
- alpha-Linolenic acid metabolism: 3, 1
- Polycyclic aromatic hydrocarbon degradation: 3, 1
- Nitrotoluene degradation: 3, 1
- Phenylpropanoid biosynthesis: 3, 1
- Retinol metabolism: 3, 2
- Xylene degradation: 3, 0
- Biosynthesis of siderophore group nonribosomal peptides: 3, 3
- Styrene degradation: 3, 1
- Geraniol degradation: 2, 1
- Novobiocin biosynthesis: 2, 6
- Isoquinoline alkaloid biosynthesis: 2, 4
- D-Alanine metabolism: 2, 6
- Butirosin and neomycin biosynthesis: 2, 3
- Naphthalene degradation: 2, 1
- Aminobenzoate degradation: 2, 3
- Limonene and pinene degradation: 2, 3
- Primary bile acid biosynthesis: 2, 4
- Ether lipid metabolism: 2, 1
- Chlorocyclohexane and chlorobenzene degradation: 2, 1
- Monoterpenoid biosynthesis: 2, 0
- Benzoxazinoid biosynthesis: 1, 3
- Tetracycline biosynthesis: 1, 4
- Aflatoxin biosynthesis: 1, 4
- Synthesis and degradation of ketone bodies: 1, 1
- Ethylbenzene degradation: 1, 3
- Zeatin biosynthesis: 1, 1
- Penicillin and cephalosporin biosynthesis: 1, 2
- Biosynthesis of ansamycins: 1, 1
- Phosphonate and phosphinate metabolism: 1, 2
- Toluene degradation: 1, 1
- Polyketide sugar unit biosynthesis: 1, 1
- Biosynthesis of vancomycin group antibiotics: 1, 1
- Sesquiterpenoid and triterpenoid biosynthesis: 1, 0
- Insect hormone biosynthesis: 1, 0
- Atrazine degradation: 1, 1
- Dioxin degradation: 1, 0
- Drug metabolism - other enzymes: 1, 1
- Linoleic acid metabolism: 1, 1

Biomass reaction BIOMASS_REACTION: glycine + L-tyrosine zwitterion + L-aspartate(1-) + L-lysinium(1+) + L-threonine zwitterion + L-isoleucine zwitterion + L-leucine zwitterion + L-valine zwitterion + L-argininium(1+) + L-asparagine zwitterion + glutamate(1-) + L-glutamine zwitterion + L-proline + L-histidine zwitterion + L-alanine zwitterion + L-serine + L-cysteine zwitterion + L-methionine zwitterion + L-phenylalanine + L-tryptophan zwitterion + AMP + GMP(3-) + CMP + UMP(2-) + dAMP + dGMP(2-) + dCMP(2-) + dTMP + glycogen + ATP => ADP + phosphate + biomass